One subsystem of iCbes, Genome-scale metabolic model of Cladicellulosiruptor bescii (zhanglab/GEM-iCbes), a genome-scale metabolic model of an organism or community that the file does not name: 11 reactions and 9 genes.

1. ATP:NAD+ 2'-phosphotransferase, EC 2.7.1.23
   ATP + NAD+ ⇌ NADP+ + ADP + H+  (cytosol)
   Genes: Athe_1333

2. ATP:nicotinamide-nucleotide adenylyltransferase, EC 2.7.7.1, 2.7.7.18
   ATP + H+ + Nicotinamide D-ribonucleotide ⇌ NAD+ + Diphosphate  (cytosol)
   Genes: Athe_1250

3. Anaerobic L-aspartate oxidase (Asp oxidase), EC 1.4.3.16
   L-Aspartate + Fumarate ⇌ Succinate + H+ + Iminoaspartate  (cytosol)
   Genes: Athe_1213
   Evidence: PMID 29555696, 12215812, 29143132

4. glycerone phosphate:iminosuccinate alkyltransferase (cyclizing), EC 2.5.1.72
   2 H2O + Orthophosphate + Quinolinate ⇌ Glycerone phosphate + Iminoaspartate  (cytosol)
   Genes: Athe_1212

5. N-Ribosylnicotinamide:orthophosphate ribosyltransferase, EC 2.4.2.1
   Orthophosphate + Nicotinamide-beta-riboside ⇌ H+ + Nicotinamide + alpha-D-Ribose 1-phosphate  (cytosol)
   Genes: Athe_1772

6. Nicotinate D-ribonucleoside:orthophosphate ribosyltransferase, EC 2.4.2.1
   Orthophosphate + Nicotinate D-ribonucleoside ⇌ H+ + Nicotinate + alpha-D-Ribose 1-phosphate  (cytosol)
   Genes: Athe_1772

7. 5-phospho-alpha-D-ribose 1-diphosphate:nicotinate ligase (ADP, diphosphate-forming), EC 6.3.4.21
   H2O + ATP + 5-Phospho-alpha-D-ribose 1-diphosphate + Nicotinate → ADP + Orthophosphate + Diphosphate + Nicotinate D-ribonucleotide  (cytosol)
   Genes: Athe_0861

8. nicotinamide-D-ribonucleotide amidohydrolase, EC 3.5.1.42
   H2O + Nicotinamide D-ribonucleotide ⇌ Ammonia + H+ + Nicotinate D-ribonucleotide  (cytosol)
   Genes: Athe_0985

9. ATP:nicotinamide-nucleotide adenylyltransferase, EC 2.7.7.1, 2.7.7.18
   ATP + H+ + Nicotinate D-ribonucleotide ⇌ Diphosphate + Deamino-NAD+  (cytosol)
   Genes: Athe_1250

10. deamido-NAD+:ammonia ligase (AMP-forming), EC 6.3.1.5, 6.3.5.1
   ATP + Ammonia + Deamino-NAD+ → NAD+ + Diphosphate + AMP  (cytosol)
   Genes: Athe_0223

11. Nicotinate-nucleotide:pyrophosphate phosphoribosyltransferase (carboxylating), EC 2.4.2.19
   CO2 + Diphosphate + Nicotinate D-ribonucleotide ⇌ 2 H+ + 5-Phospho-alpha-D-ribose 1-diphosphate + Quinolinate  (cytosol)
   Genes: Athe_1214

Genes: Athe_1333, Athe_1250, Athe_0223, Athe_1213, Athe_0861, Athe_1772, Athe_0985, Athe_1214, Athe_1212

Subsystem: "Nicotinate and nicotinamide metabolism"